# Cardiolipin Biosynthesis CL(18:1(9Z)/14:0/22:5(7Z,10Z,13Z,16Z,19Z)/20:3(11Z,14Z,17Z)) (SMP0214019)

Organism: Homo sapiens
Category: Metabolite Pathway / Metabolic

## Description
Cardiolipin (CL) is an important component of the inner mitochondrial membrane where it constitutes about 20% of the total lipid composition. It is essential for the optimal function of numerous enzymes that are involved in mitochondrial energy metabolism (Wikipedia). Cardiolipin biosynthesis occurs mainly in the mitochondria, but there also exists an alternative synthesis route for CDP-diacylglycerol that takes place in the endoplasmic reticulum. This second route may supplement this pathway. All membrane-localized enzymes are coloured dark green in the image. First, dihydroxyacetone phosphate (or glycerone phosphate) from glycolysis is used by the cytosolic enzyme glycerol-3-phosphate dehydrogenase [NAD(+)] to synthesize sn-glycerol 3-phosphate. Second, the mitochondrial outer membrane enzyme glycerol-3-phosphate acyltransferase esterifies an acyl-group to the sn-1 position of sn-glycerol 3-phosphate to form 1-acyl-sn-glycerol 3-phosphate (lysophosphatidic acid or LPA). Third, the enzyme 1-acyl-sn-glycerol-3-phosphate acyltransferase converts LPA into phosphatidic acid (PA or 1,2-diacyl-sn-glycerol 3-phosphate) by esterifying an acyl-group to the sn-2 position of the glycerol backbone. PA is then transferred to the inner mitochondrial membrane to continue cardiolipin synthesis. Fourth, magnesium-dependent phosphatidate cytidylyltransferase catalyzes the conversion of PA into CDP-diacylglycerol. Fifth, CDP-diacylglycerol--glycerol-3-phosphate 3-phosphatidyltransferase synthesizes phosphatidylglycerophosphate (PGP). Sixth, phosphatidylglycerophosphatase and protein-tyrosine phosphatase dephosphorylates PGP to form phosphatidylglycerol (PG). Last, cardiolipin synthase catalyzes the synthesis of cardiolipin by transferring a phosphatidyl group from a second CDP-diacylglycerol to PG. It requires a divalent metal cation cofactor.

## Reactions among these elements
1. Dihydroxyacetone phosphate + NADH => Glycerol 3-phosphate + NAD; catalyst: Glycerol-3-phosphate dehydrogenase [NAD(+)], cytoplasmic (GPD1)
2. Oleoyl-CoA + Glycerol 3-phosphate => Coenzyme A + LysoPA(18:1(9Z)/0:0); catalyst: Glycerol-3-phosphate acyltransferase (GPAM), glycerol-3-phosphate acyltransferase

## Proteins
Glycerol-3-phosphate dehydrogenase [NAD(+)], cytoplasmic (GPD1, P21695); 1-Acyl-sn-glycerol-3-phosphate acyltransferase epsilon (AGPAT5, Q9NUQ2); Phosphatidate cytidylyltransferase 2 (CDS2, O95674); CDP-diacylglycerol--glycerol-3-phosphate 3-phosphatidyltransferase, mitochondrial (PGS1, Q32NB8); Phosphatidylglycerophosphatase and protein-tyrosine phosphatase 1 (PTPMT1, Q8WUK0); Cardiolipin synthase (CRLS1, Q9UJA2); Glycerol-3-phosphate acyltransferase

## Genes in the diagram
GPAM

## Metabolites
CDP-DG(18:1(9Z)/14:0); Coenzyme A; Cytidine monophosphate; Cytidine triphosphate; Dihydroxyacetone phosphate; Glycerol 3-phosphate; Hydrogen Ion; LysoPA(18:1(9Z)/0:0); NAD; NADH; Oleoyl-CoA; PA(18:1(9Z)/14:0); PG(16:0/16:0); PGP(18:1(9Z)/14:0); Phosphate; Pyrophosphate; Tetradecanoyl-CoA ; Water

## References
PMID 16678169, PMID 21173190, PMID 22409430, PMID 18238778, PMID 16460752, PMID 24549054, PMID 7772607, PMID 14702039, PMID 17974005